One subsystem of Path2Models BMID000000140781, a genome-scale metabolic model of Desulfobacterium autotrophicum (strain ATCC 43914 / DSM 3382 / HRM2): 3 reactions and 1 gene.
The model assigns no subsystems; reactions are grouped by the KEGG pathway of their KEGG reaction, so a group may be only a fragment of its pathway. Arrows are two-way because the pipeline did not curate directions.

1. D-Arginine:2-oxoglutarate aminotransferase, EC 2.6.1.21
   D-argininium(1+) + a 2-oxocarboxylate <=> 5-guanidino-2-oxopentanoate + a D-amino acid  (intracellular)
   Genes: HRM2_21590

2. D-Ornithine:2-oxoglutarate aminotransferase, EC 2.6.1.21
   D-ornithinium(1+) + a 2-oxocarboxylate <=> 5-amino-2-oxopentanoic acid zwitterion + a D-amino acid  (intracellular)
   Genes: HRM2_21590

3. D-Ornithine:oxygen oxidoreductase (deaminating), EC 1.4.3.3
   NH4(+) + 5-amino-2-oxopentanoic acid zwitterion + hydrogen peroxide <=> D-ornithinium(1+) + H2O + dioxygen  (intracellular)
   Genes: HRM2_21590

Subsystem: D-Arginine and D-ornithine metabolism